EMBL GEMs Oligella urethralis DSM 7531: Purine and Pyrimidine Biosynthesis
Organism: Oligella urethralis DSM 7531
23 reactions and 20 genes.
The model file names no subsystems; reactions are grouped by the subsystem or pathway that their identifiers have in BiGG, VMH, KEGG or MetaCyc, so a group may be only a fragment of its pathway.

1. Adenylosuccinate synthase, EC 6.3.4.4
   L-Aspartate + GTP + IMP → N6-(1,2-Dicarboxyethyl)-AMP + GDP + 2 H+ + Phosphate  (cytosol)
   Genes: DYH35_RS07245

2. Adenylsuccinate lyase, EC 4.3.2.2
   N6-(1,2-Dicarboxyethyl)-AMP ⇌ AMP + Fumarate  (cytosol)
   Genes: purB

3. Adenylosuccinate lyase, EC 4.3.2.2
   (S)-2-[5-Amino-1-(5-phospho-D-ribosyl)imidazole-4-carboxamido]succinate ⇌ 5-Amino-1-(5-Phospho-D-ribosyl)imidazole-4-carboxamide + Fumarate  (cytosol)
   Genes: purB

4. Phosphoribosylaminoimidazolecarboxamide formyltransferase, EC 2.1.2.3
   10-Formyltetrahydrofolate + 5-Amino-1-(5-Phospho-D-ribosyl)imidazole-4-carboxamide ⇌ 5-Formamido-1-(5-phospho-D-ribosyl)imidazole-4-carboxamide + 5,6,7,8-Tetrahydrofolate  (cytosol)
   Genes: purH

5. IMP cyclohydrolase, EC 3.5.4.10
   H2O + IMP ⇌ 5-Formamido-1-(5-phospho-D-ribosyl)imidazole-4-carboxamide  (cytosol)
   Genes: purH

6. Phosphoribosylglycinamide formyltransferase, EC 2.1.2.2
   10-Formyltetrahydrofolate + N1-(5-Phospho-D-ribosyl)glycinamide ⇌ N2-Formyl-N1-(5-phospho-D-ribosyl)glycinamide + H+ + 5,6,7,8-Tetrahydrofolate  (cytosol)
   Genes: purN

7. Phosphoribosylformylglycinamidine synthase, EC 6.3.5.3
   ATP + N2-Formyl-N1-(5-phospho-D-ribosyl)glycinamide + L-Glutamine + H2O → ADP + 2-(Formamido)-N1-(5-phospho-D-ribosyl)acetamidine + L-Glutamate + H+ + Phosphate  (cytosol)
   Genes: purL

8. Phosphoribosylaminoimidazole synthase, EC 6.3.3.1
   ATP + 2-(Formamido)-N1-(5-phospho-D-ribosyl)acetamidine → ADP + 5-amino-1-(5-phospho-D-ribosyl)imidazole + 2 H+ + Phosphate  (cytosol)
   Genes: purM

9. Phosphoribosylaminoimidazole carboxylase, EC 6.3.4.18
   5-amino-1-(5-phospho-D-ribosyl)imidazole + ATP + Bicarbonate → 5-phosphoribosyl-5-carboxyaminoimidazole + ADP + H+ + Phosphate  (cytosol)
   Genes: DYH35_RS08275

10. Phosphoribosylaminoimidazole carboxylase (mutase rxn), EC 5.4.99.18
   5-amino-1-(5-phospho-D-ribosyl)imidazole-4-carboxylate ⇌ 5-phosphoribosyl-5-carboxyaminoimidazole  (cytosol)
   Genes: purE

11. Aspartate carbamoyltransferase, EC 2.1.3.2
   L-Aspartate + Carbamoyl phosphate → N-Carbamoyl-L-aspartate + H+ + Phosphate  (cytosol)
   Genes: DYH35_RS01295

12. Dihydroorotase, EC 3.5.2.3
   (S)-Dihydroorotate + H2O ⇌ N-Carbamoyl-L-aspartate + H+  (cytosol)
   Genes: DYH35_RS01300 or pyrC

13. CTP synthase (glutamine), EC 6.3.4.2
   ATP + L-Glutamine + H2O + UTP → ADP + CTP + L-Glutamate + 2 H+ + Phosphate  (cytosol)
   Genes: DYH35_RS05955

14. Dihydoorotic acid dehydrogenase (quinone8)
   (S)-Dihydroorotate + Ubiquinone-8 → Orotate + Ubiquinol-8  (cytosol)
   Genes: DYH35_RS03205

15. Orotate phosphoribosyltransferase, EC 2.4.2.10
   Orotidine 5'-phosphate + Diphosphate ⇌ Orotate + 5-Phospho-alpha-D-ribose 1-diphosphate  (cytosol)
   Genes: pyrE

16. Glutamine phosphoribosyldiphosphate amidotransferase, EC 2.4.2.14
   L-Glutamine + H2O + 5-Phospho-alpha-D-ribose 1-diphosphate → L-Glutamate + Diphosphate + 5-Phospho-beta-D-ribosylamine  (cytosol)
   Genes: purF

17. Phosphoribosylglycinamide synthase, EC 6.3.4.13
   ATP + Glycine + 5-Phospho-beta-D-ribosylamine ⇌ ADP + N1-(5-Phospho-D-ribosyl)glycinamide + H+ + Phosphate  (cytosol)
   Genes: purD

18. Dihydroorotic acid (menaquinone-8)
   (S)-Dihydroorotate + Menaquinone 8 → Menaquinol 8 + Orotate  (cytosol)
   Genes: DYH35_RS03205

19. Dihydoorotic acid dehydrogenase  irreversible, EC 1.3.99.11
   (S)-Dihydroorotate + O2 → Hydrogen peroxide + Orotate  (cytosol)
   Genes: DYH35_RS03205

20. IMP dehydrogenase, EC 1.1.1.205
   H2O + IMP + NAD+ → H+ + NADH + Xanthosine 5'-phosphate  (cytosol)
   Genes: guaB

21. GMP synthase, EC 6.3.5.2
   ATP + L-Glutamine + H2O + Xanthosine 5'-phosphate → AMP + L-Glutamate + GMP + 2 H+ + Diphosphate  (cytosol)
   Genes: guaA

22. Orotidine-5'-phosphate decarboxylase, EC 4.1.1.23
   H+ + Orotidine 5'-phosphate → CO2 + UMP  (cytosol)
   Genes: pyrF

23. Phosphoribosylaminoimidazolesuccinocarboxamide synthase, EC 6.3.2.6
   5-amino-1-(5-phospho-D-ribosyl)imidazole-4-carboxylate + L-Aspartate + ATP → (S)-2-[5-Amino-1-(5-phospho-D-ribosyl)imidazole-4-carboxamido]succinate + ADP + H+ + Phosphate  (cytosol)
   Genes: DYH35_RS08285